Oxford Tomato Core Model (nadinetoepfer/mmon-gcm): starch biosynthesis
Organism: an organism or community that the file does not name
6 reactions.

1. GLUC1PADENYLTRANS-RXN:Glucose-1-phosphate adenylyltransferase, EC 2.7.7.27
   0.45 H+ + GLC-1-P + 0.9 ATP + 0.1 aATP → 0.55 PPi + 0.45 bPPI + ADP-D-GLUCOSE  (plastid)

2. GLYCOGENSYN-RXN:Starch (bacterial glycogen) synthase, EC 2.4.1.21
   ADP-D-GLUCOSE → 0.2 aADP + 0.8 H+ + 0.8 ADP + STARCH  (plastid)

3. PHOSPHOGLUCMUT-RXN:|Phosphoglucomutase|, EC 5.4.2.2
   GLC-1-P ⇌ GLC-6-P  (plastid)

4. PGLUCISOM-RXN:Glucose-6-phosphate isomerase, EC 5.3.1.9
   GLC-6-P ⇌ FRUCTOSE-6P  (plastid)

5. PHOSPHOGLUCMUT-RXN:|Phosphoglucomutase|, EC 5.4.2.2
   GLC-1-P ⇌ GLC-6-P  (cytoplasm)

6. PGLUCISOM-RXN:Glucose-6-phosphate isomerase, EC 5.3.1.9
   GLC-6-P ⇌ FRUCTOSE-6P  (cytoplasm)